# Metabolic pathways - Rheinheimera sp. D18 (part 4 of 8)
KEGG pathway rhh01100
Organism: Rheinheimera sp. D18 (Prokaryotes > Bacteria > other Gammaproteobacteria > Rheinheimera)
Derived from the reference map by orthology, which does not show that the pathway is active here.

[dTDP-L-Rha biosynthesis, Glc-1P => dTDP-L-Rha (module M00793, complete in this genome)]
Step 3: dTDP-4-oxo-6-deoxy-D-glucose <=> dTDP-4-dehydro-beta-L-rhamnose (R06514, EC 5.1.3.13). Catalysed by dTDP-4-dehydrorhamnose 3,5-epimerase: rfbC (E0Z06_09870), rfbC (E0Z06_09940), rfbC (E0Z06_10325).
Step 4: dTDP-4-dehydro-beta-L-rhamnose <=> dTDP-L-rhamnose. dTDP-L-rhamnose + NADP+ <=> dTDP-4-dehydro-beta-L-rhamnose + NADPH + H+ (R02777, EC 1.1.1.133). Catalysed by dTDP-4-dehydrorhamnose reductase: E0Z06_09875, rfbD (E0Z06_09935).

[Lipoic acid biosynthesis, plants and bacteria, octanoyl-ACP => dihydrolipoyl-E2/H (module M00881, complete in this genome)]
Step 1: Octanoyl-[acp] <=> [Lipoyl-carrier protein E2]-N6-octanoyl-L-lysine. Octanoyl-[acp] + Lipoyl-carrier protein E2 <=> [Lipoyl-carrier protein E2]-N6-octanoyl-L-lysine + Acyl-carrier protein (R12427, EC 2.3.1.181). Catalysed by lipoyl(octanoyl) transferase: lipB (E0Z06_03310).
Step 2: [Lipoyl-carrier protein E2]-N6-octanoyl-L-lysine <=> Enzyme N6-(dihydrolipoyl)lysine. [Lipoyl-carrier protein E2]-N6-octanoyl-L-lysine + [Fe-S] cluster scaffold protein carrying a [4Fe-4S]2+ cluster + 2 S-Adenosyl-L-methionine + 2 Reduced [2Fe-2S] ferredoxin + 8 H+ <=> Enzyme N6-(dihydrolipoyl)lysine + [Fe-S] cluster scaffold protein + 2 Hydrogen sulfide + 4 Fe2+ + 2 L-Methionine + 2 5'-Deoxyadenosine + 2 Oxidized [2Fe-2S] ferredoxin (R12423, EC 2.8.1.8). Catalysed by lipoyl synthase: lipA (E0Z06_03305).
Step 3: From the substrate of step 1: Octanoyl-[acp] <=> [Glycine cleavage system H]-N6-octanoyl-L-lysine. Octanoyl-[acp] + Glycine cleavage system H <=> [Glycine cleavage system H]-N6-octanoyl-L-lysine + Acyl-carrier protein (R12428, EC 2.3.1.181). Catalysed by lipoyl(octanoyl) transferase: lipB.
Step 4: [Glycine cleavage system H]-N6-octanoyl-L-lysine <=> Dihydrolipoylprotein. [Glycine cleavage system H]-N6-octanoyl-L-lysine + [Fe-S] cluster scaffold protein carrying a [4Fe-4S]2+ cluster + 2 S-Adenosyl-L-methionine + 2 Reduced [2Fe-2S] ferredoxin + 8 H+ <=> Dihydrolipoylprotein + [Fe-S] cluster scaffold protein + 2 Hydrogen sulfide + 4 Fe2+ + 2 L-Methionine + 2 5'-Deoxyadenosine + 2 Oxidized [2Fe-2S] ferredoxin (R12424, EC 2.8.1.8). Catalysed by lipoyl synthase: lipA.

[UDP-GalNAcA biosynthesis, UDP-GlcNAc => UDP-GalNAcA (module M01036, complete in this genome)]
Step 1: UDP-N-acetyl-alpha-D-glucosamine <=> UDP-N-acetyl-2-amino-2-deoxy-D-glucuronate. UDP-N-acetyl-alpha-D-glucosamine + 2 NAD+ + H2O <=> UDP-N-acetyl-2-amino-2-deoxy-D-glucuronate + 2 NADH + 2 H+ (R00421, EC 1.1.1.136). Catalysed by UDP-N-acetyl-D-glucosamine/UDP-N-acetyl-D-galactosamine dehydrogenase: tviB (E0Z06_09965).
Step 2: UDP-N-acetyl-2-amino-2-deoxy-D-glucuronate <=> UDP-N-acetyl-D-galactosaminuronic acid (R08706, EC 5.1.3.45). Catalysed by UDP-N-acetylglucosamine/UDP-N-acetyl-alpha-D-glucosaminouronate 4-epimerase: tviC (E0Z06_09970).
Step 3: From the substrate of step 1: UDP-N-acetyl-alpha-D-glucosamine <=> UDP-N-acetyl-D-galactosamine (R00418, EC 5.1.3.7). Catalysed by UDP-N-acetylglucosamine/UDP-N-acetyl-alpha-D-glucosaminouronate 4-epimerase: tviC.
Step 4: UDP-N-acetyl-D-galactosamine <=> UDP-N-acetyl-D-galactosaminuronic acid. UDP-N-acetyl-D-galactosamine + 2 NAD+ + H2O <=> UDP-N-acetyl-D-galactosaminuronic acid + 2 NADH + 2 H+ (R06894, EC 1.1.1.-). Catalysed by UDP-N-acetyl-D-glucosamine/UDP-N-acetyl-D-galactosamine dehydrogenase: tviB.

[Serine biosynthesis, glycerate-3P => serine (module M00020, complete in this genome)]
Step 1: 3-Phospho-D-glycerate <=> 3-Phosphonooxypyruvate. 3-Phospho-D-glycerate + NAD+ <=> 3-Phosphonooxypyruvate + NADH + H+ (R01513, EC 1.1.1.95). Catalysed by D-3-phosphoglycerate dehydrogenase / 2-oxoglutarate reductase: E0Z06_09700.
Step 2: 3-Phosphonooxypyruvate <=> O-Phospho-L-serine. O-Phospho-L-serine + 2-Oxoglutarate <=> 3-Phosphonooxypyruvate + L-Glutamate (R04173, EC 2.6.1.52). Catalysed by phosphoserine aminotransferase: serC (E0Z06_07735).
Step 3: O-Phospho-L-serine <=> L-Serine. O-Phospho-L-serine + H2O <=> L-Serine + Orthophosphate (R00582, EC 3.1.3.3). Catalysed by phosphoserine phosphatase: serB (E0Z06_10805).

[Proline biosynthesis, glutamate => proline (module M00015, complete in this genome)]
Step 1: L-Glutamate <=> L-Glutamyl 5-phosphate. ATP + L-Glutamate <=> ADP + L-Glutamyl 5-phosphate (R00239, EC 2.7.2.11). Catalysed by glutamate 5-kinase: proB (E0Z06_00820), proB (E0Z06_05075).
Step 2: L-Glutamyl 5-phosphate <=> L-Glutamate 5-semialdehyde. L-Glutamate 5-semialdehyde + Orthophosphate + NADP+ <=> L-Glutamyl 5-phosphate + NADPH + H+ (R03313, EC 1.2.1.41). Catalysed by glutamate-5-semialdehyde dehydrogenase: E0Z06_05080.
Step 3: L-Glutamate 5-semialdehyde <=> (S)-1-Pyrroline-5-carboxylate. L-Glutamate 5-semialdehyde <=> (S)-1-Pyrroline-5-carboxylate + H2O (R03314). Non-enzymatic.
Step 4: (S)-1-Pyrroline-5-carboxylate <=> L-Proline. L-Proline + NADP+ <=> (S)-1-Pyrroline-5-carboxylate + NADPH + H+ (R01251, EC 1.5.1.2). Catalysed by pyrroline-5-carboxylate reductase: E0Z06_05465.

[UDP-Glc biosynthesis, Glc => UDP-Glc (module M00549, complete in this genome)]
Step 1: alpha-D-Glucose <=> alpha-D-Glucose 6-phosphate. Reaction R01786 (glk), as in step 1 of module M00001.
Step 2: alpha-D-Glucose 6-phosphate <=> D-Glucose 1-phosphate. D-Glucose 1-phosphate <=> alpha-D-Glucose 6-phosphate (R00959, EC 5.4.2.2). Catalysed by phosphoglucomutase: E0Z06_07210.
Step 3: D-Glucose 1-phosphate <=> UDP-glucose. UTP + D-Glucose 1-phosphate <=> Diphosphate + UDP-glucose (R00289, EC 2.7.7.9). Catalysed by UTP--glucose-1-phosphate uridylyltransferase: galU (E0Z06_09835).

[Phosphatidylethanolamine (PE) biosynthesis, PA => PS => PE (module M00093, complete in this genome)]
Step 1: Phosphatidate <=> CDP-diacylglycerol. CTP + Phosphatidate <=> Diphosphate + CDP-diacylglycerol (R01799, EC 2.7.7.41). Catalysed by phosphatidate cytidylyltransferase: E0Z06_11495.
Step 2: CDP-diacylglycerol <=> Phosphatidylserine. CDP-diacylglycerol + L-Serine <=> CMP + Phosphatidylserine (R01800, EC 2.7.8.8). Catalysed by CDP-diacylglycerol---serine O-phosphatidyltransferase: pssA (E0Z06_10765).
Step 3: Phosphatidylserine <=> Phosphatidylethanolamine. Phosphatidylserine <=> Phosphatidylethanolamine + CO2 (R02055, EC 4.1.1.65). Catalysed by phosphatidylserine decarboxylase: psd (E0Z06_12335).

[Arginine biosynthesis, ornithine => arginine (module M00844, complete in this genome)]
Step 1: Carbamoyl phosphate + L-Ornithine <=> L-Citrulline. Carbamoyl phosphate + L-Ornithine <=> Orthophosphate + L-Citrulline (R01398, EC 2.1.3.3). Catalysed by ornithine carbamoyltransferase: E0Z06_11935.
Step 2: L-Citrulline + L-Aspartate <=> N-(L-Arginino)succinate. ATP + L-Citrulline + L-Aspartate <=> AMP + Diphosphate + N-(L-Arginino)succinate (R01954, EC 6.3.4.5). Catalysed by argininosuccinate synthase: E0Z06_11930.
Step 3: N-(L-Arginino)succinate <=> L-Arginine + Fumarate. N-(L-Arginino)succinate <=> Fumarate + L-Arginine (R01086, EC 4.3.2.1). Catalysed by argininosuccinate lyase: E0Z06_11925.

[UDP-QuiNAc biosynthesis, UDP-GlcNAc => UDP-QuiNAc (module M01009, complete in this genome)]
Step 1: UDP-N-acetyl-alpha-D-glucosamine <=> UDP-2-acetamido-4-dehydro-2,6-dideoxyglucose. UDP-N-acetyl-alpha-D-glucosamine <=> UDP-2-acetamido-4-dehydro-2,6-dideoxyglucose + H2O (R10266, EC 4.2.1.135). Catalysed by UDP-N-acetylglucosamine 4,6-dehydratase: E0Z06_09830.
Step 2: UDP-2-acetamido-4-dehydro-2,6-dideoxyglucose <=> UDP-2-acetamido-2,6-dideoxy-alpha-D-glucose. UDP-2-acetamido-4-dehydro-2,6-dideoxyglucose + NADPH + H+ <=> UDP-2-acetamido-2,6-dideoxy-alpha-D-glucose + NADP+ (R12556, EC 1.1.1.426). Catalysed by UDP-N-acetyl-alpha-D-quinovosamine dehydrogenase: E0Z06_09895. Alternatively: UDP-2-acetamido-4-dehydro-2,6-dideoxyglucose + NADH + H+ <=> UDP-2-acetamido-2,6-dideoxy-alpha-D-glucose + NAD+ (R12760, EC 1.1.1.426). Catalysed by UDP-N-acetyl-alpha-D-quinovosamine dehydrogenase: E0Z06_09895.

[Cysteine biosynthesis, serine => cysteine (module M00021, complete in this genome)]
Step 1: L-Serine <=> O-Acetyl-L-serine. L-Serine + Acetyl-CoA <=> O-Acetyl-L-serine + CoA (R00586, EC 2.3.1.30). Catalysed by serine O-acetyltransferase: E0Z06_08825, cysE (E0Z06_12720).
Step 2: O-Acetyl-L-serine + Hydrogen sulfide <=> L-Cysteine. O-Acetyl-L-serine + Hydrogen sulfide <=> L-Cysteine + Acetate (R00897, EC 2.5.1.47). Catalysed by cysteine synthase: cysK (E0Z06_08495).

[Glutathione biosynthesis, glutamate => glutathione (module M00118, complete in this genome)]
Step 1: L-Glutamate <=> gamma-L-Glutamyl-L-cysteine. ATP + L-Glutamate + L-Cysteine <=> ADP + Orthophosphate + gamma-L-Glutamyl-L-cysteine (R00894, EC 6.3.2.2). Catalysed by glutamate---cysteine ligase: E0Z06_10755.
Step 2: gamma-L-Glutamyl-L-cysteine <=> Glutathione. ATP + gamma-L-Glutamyl-L-cysteine + Glycine <=> ADP + Orthophosphate + Glutathione (R00497, EC 6.3.2.3). Catalysed by glutathione synthase: E0Z06_06045, E0Z06_11265.

[Proline degradation, proline => glutamate (module M00970, complete in this genome)]
Step 1: L-Proline <=> (S)-1-Pyrroline-5-carboxylate. L-Proline + Quinone <=> (S)-1-Pyrroline-5-carboxylate + Hydroquinone (R01253, EC 1.5.5.2). Catalysed by RHH-type transcriptional regulator, proline utilization regulon repressor / proline dehydrogenase / delta 1-pyrroline-5-carboxylate dehydrogenase: putA (E0Z06_01910).
Step 2: (S)-1-Pyrroline-5-carboxylate <=> L-Glutamate 5-semialdehyde. L-Glutamate 5-semialdehyde <=> (S)-1-Pyrroline-5-carboxylate + H2O (R03314). Non-enzymatic.
Step 3: L-Glutamate 5-semialdehyde <=> L-Glutamate. L-Glutamate 5-semialdehyde + NADP+ + H2O <=> L-Glutamate + NADPH + H+ (R13148, EC 1.2.1.88). Catalysed by RHH-type transcriptional regulator, proline utilization regulon repressor / proline dehydrogenase / delta 1-pyrroline-5-carboxylate dehydrogenase: putA.

[UDP-ManNAcA biosynthesis, UDP-GlcNAc => UDP-ManNAcA (module M01014, complete in this genome)]
Step 1: UDP-N-acetyl-alpha-D-glucosamine <=> UDP-N-acetyl-D-mannosamine (R00420, EC 5.1.3.14). Catalysed by UDP-N-acetylglucosamine 2-epimerase (non-hydrolysing): E0Z06_09975.
Step 2: UDP-N-acetyl-D-mannosamine <=> UDP-N-acetyl-D-mannosaminouronate. UDP-N-acetyl-D-mannosamine + 2 NAD+ + H2O <=> UDP-N-acetyl-D-mannosaminouronate + 2 NADH + 2 H+ (R03317, EC 1.1.1.336). Catalysed by UDP-N-acetyl-D-mannosaminuronic acid dehydrogenase: E0Z06_09840.

[UDP-Galf biosynthesis, UDP-Glc => UDP-Galf (module M01004, complete in this genome)]
Step 1: UDP-glucose <=> UDP-alpha-D-galactose (R00291, EC 5.1.3.2). Catalysed by UDP-glucose 4-epimerase: galE (E0Z06_04845).
Step 2: UDP-alpha-D-galactose <=> UDP-alpha-D-galactofuranose (R00505, EC 5.4.99.9). Catalysed by UDP-galactopyranose mutase: glf (E0Z06_10360).

[Reductive pentose phosphate cycle (Calvin cycle) (module M00165, partly present)]
Step 1: CO2 + D-Ribulose 1,5-bisphosphate <=> 3-Phospho-D-glycerate. Reaction R00024. No gene is listed for this step.
Step 2: 3-Phospho-D-glycerate <=> 3-Phospho-D-glyceroyl phosphate. Reaction R01512 (E0Z06_06075), as in step 7 of module M00001.
Step 3: 3-Phospho-D-glyceroyl phosphate <=> D-Glyceraldehyde 3-phosphate. Reaction R01061 (E0Z06_07925, gap), as in step 6 of module M00001.
Step 4: D-Glyceraldehyde 3-phosphate <=> Glycerone phosphate. Reaction R01015 (E0Z06_03235), as in step 5 of module M00001.
Step 5: D-Glyceraldehyde 3-phosphate + Glycerone phosphate <=> D-Fructose 1,6-bisphosphate. Reaction R01068 (E0Z06_06080), as in step 4 of module M00001.
Step 6: D-Fructose 1,6-bisphosphate <=> D-Fructose 6-phosphate. Reaction R00762 (E0Z06_11565), as in step 8 of module M00003.
Step 7: D-Fructose 6-phosphate + D-Glyceraldehyde 3-phosphate <=> D-Erythrose 4-phosphate + D-Xylulose 5-phosphate. Reaction R01067 (tkt), as in step 8 of module M00004.
Step 8: D-Erythrose 4-phosphate + Glycerone phosphate <=> Sedoheptulose 1,7-bisphosphate. Sedoheptulose 1,7-bisphosphate <=> Glycerone phosphate + D-Erythrose 4-phosphate (R01829, EC 4.1.2.13). Catalysed by fructose-bisphosphate aldolase, class II: E0Z06_06080.
Step 9: From the product of step 7: D-Erythrose 4-phosphate + D-Fructose 6-phosphate <=> Sedoheptulose 7-phosphate + D-Glyceraldehyde 3-phosphate. Reaction R08575 (tal), as in step 7 of module M00004.
Step 10: From the product of step 8: Sedoheptulose 1,7-bisphosphate <=> Sedoheptulose 7-phosphate. Reaction R01845. No gene is listed for this step.
Step 11: Sedoheptulose 7-phosphate + D-Glyceraldehyde 3-phosphate <=> D-Ribose 5-phosphate + D-Xylulose 5-phosphate. Reaction R01641 (tkt), as in step 6 of module M00004.
Step 12: D-Ribose 5-phosphate <=> D-Ribulose 5-phosphate. Reaction R01056 (rpiA), as in step 5 of module M00004.
Step 13: From the product of step 11: D-Xylulose 5-phosphate <=> D-Ribulose 5-phosphate. Reaction R01529 (E0Z06_11860), as in step 4 of module M00004.
Step 14: D-Ribulose 5-phosphate <=> D-Ribulose 1,5-bisphosphate. ATP + D-Ribulose 5-phosphate <=> ADP + D-Ribulose 1,5-bisphosphate (R01523, EC 2.7.1.19). Catalysed by phosphoribulokinase: E0Z06_12745.

[KDO2-lipid A biosynthesis, Raetz pathway, LpxL-LpxM type (module M00060, partly present)]
Step 1: UDP-N-acetyl-alpha-D-glucosamine <=> UDP-3-O-(3-hydroxytetradecanoyl)-N-acetylglucosamine. (3R)-3-Hydroxytetradecanoyl-[acyl-carrier protein] + UDP-N-acetyl-alpha-D-glucosamine <=> Acyl-carrier protein + UDP-3-O-(3-hydroxytetradecanoyl)-N-acetylglucosamine (R04567, EC 2.3.1.129). Catalysed by UDP-N-acetylglucosamine acyltransferase: E0Z06_11460.
Step 2: UDP-3-O-(3-hydroxytetradecanoyl)-N-acetylglucosamine <=> UDP-3-O-(3-hydroxytetradecanoyl)-D-glucosamine. UDP-3-O-(3-hydroxytetradecanoyl)-N-acetylglucosamine + H2O <=> UDP-3-O-(3-hydroxytetradecanoyl)-D-glucosamine + Acetate (R04587, EC 3.5.1.108). Catalysed by UDP-3-O-[3-hydroxymyristoyl] N-acetylglucosamine deacetylase: E0Z06_02595.
Step 3: UDP-3-O-(3-hydroxytetradecanoyl)-D-glucosamine <=> UDP-2,3-bis(3-hydroxytetradecanoyl)glucosamine. UDP-3-O-(3-hydroxytetradecanoyl)-D-glucosamine + (3R)-3-Hydroxytetradecanoyl-[acyl-carrier protein] <=> UDP-2,3-bis(3-hydroxytetradecanoyl)glucosamine + Acyl-carrier protein (R04550, EC 2.3.1.191). Catalysed by UDP-3-O-[3-hydroxymyristoyl] glucosamine N-acyltransferase: lpxD (E0Z06_11470).
Step 4: UDP-2,3-bis(3-hydroxytetradecanoyl)glucosamine <=> Lipid X. UDP-2,3-bis(3-hydroxytetradecanoyl)glucosamine + H2O <=> UMP + Lipid X (R04549, EC 3.6.1.54). Catalysed by UDP-2,3-diacylglucosamine hydrolase: E0Z06_05030.
Step 5: UDP-2,3-bis(3-hydroxytetradecanoyl)glucosamine + Lipid X <=> Lipid A disaccharide. UDP-2,3-bis(3-hydroxytetradecanoyl)glucosamine + Lipid X <=> UDP + Lipid A disaccharide (R04606, EC 2.4.1.182). Catalysed by lipid-A-disaccharide synthase: E0Z06_11455.
Step 6: Lipid A disaccharide <=> 2,3,2'3'-Tetrakis(3-hydroxytetradecanoyl)-D-glucosaminyl-1,6-beta-D-glucosamine 1,4'-bisphosphate. ATP + Lipid A disaccharide <=> ADP + 2,3,2'3'-Tetrakis(3-hydroxytetradecanoyl)-D-glucosaminyl-1,6-beta-D-glucosamine 1,4'-bisphosphate (R04657, EC 2.7.1.130). Catalysed by tetraacyldisaccharide 4'-kinase: E0Z06_08390.
Step 7: 2,3,2'3'-Tetrakis(3-hydroxytetradecanoyl)-D-glucosaminyl-1,6-beta-D-glucosamine 1,4'-bisphosphate <=> 3-Deoxy-D-manno-octulosonyl-lipid IV(A). 2,3,2'3'-Tetrakis(3-hydroxytetradecanoyl)-D-glucosaminyl-1,6-beta-D-glucosamine 1,4'-bisphosphate + CMP-3-deoxy-D-manno-octulosonate <=> 3-Deoxy-D-manno-octulosonyl-lipid IV(A) + CMP (R04658, EC 2.4.99.12). Catalysed by 3-deoxy-D-manno-octulosonic-acid transferase: E0Z06_02375.
Step 8: 3-Deoxy-D-manno-octulosonyl-lipid IV(A) <=> KDO2-lipid IVA. 3-Deoxy-D-manno-octulosonyl-lipid IV(A) + CMP-3-deoxy-D-manno-octulosonate <=> KDO2-lipid IVA + CMP (R05074, EC 2.4.99.13). Catalysed by 3-deoxy-D-manno-octulosonic-acid transferase: E0Z06_02375.
Step 9: KDO2-lipid IVA <=> Lauroyl-KDO2-lipid IV(A). Dodecanoyl-[acyl-carrier protein] + KDO2-lipid IVA <=> Lauroyl-KDO2-lipid IV(A) + Acyl-carrier protein (R05146, EC 2.3.1.241). Catalysed by Kdo2-lipid IVA lauroyltransferase/acyltransferase: lpxL (E0Z06_01940).
Step 10: Lauroyl-KDO2-lipid IV(A) <=> KDO2-lipid A. Reaction R05075. No gene is listed for this step.

[Reductive citrate cycle (Arnon-Buchanan cycle) (module M00173, partly present)]
Step 1: Acetyl-CoA <=> Pyruvate. Reaction R01196 or R10866. No gene is listed for this step.
Step 2: Pyruvate <=> Phosphoenolpyruvate. ATP + Pyruvate + H2O <=> AMP + Phosphoenolpyruvate + Orthophosphate (R00199, EC 2.7.9.2). Catalysed by pyruvate, water dikinase: E0Z06_07515.
Step 3: Phosphoenolpyruvate <=> Oxaloacetate. Orthophosphate + Oxaloacetate <=> H2O + Phosphoenolpyruvate + CO2 (R00345, EC 4.1.1.31). Catalysed by phosphoenolpyruvate carboxylase: E0Z06_00405.
Step 4: Oxaloacetate <=> (S)-Malate. Reaction R00342 (E0Z06_01600), as in step 10 of module M00009.
Step 5: (S)-Malate <=> Fumarate. Reaction R01082 (E0Z06_06430, E0Z06_01400), as in step 9 of module M00009.
Step 6: Fumarate <=> Succinate. Reaction R02164 (E0Z06_08340, E0Z06_08335, sdhC, sdhD), as in step 8 of module M00009.
Step 7: Succinate <=> Succinyl-CoA. Reaction R00405 (sucD, E0Z06_08320), as in step 7 of module M00009.
Step 8: Succinyl-CoA <=> 2-Oxoglutarate. Reaction R01197. No gene is listed for this step.
Step 9: 2-Oxoglutarate <=> Isocitrate. Reaction R00267 (E0Z06_06155), as in step 3 of module M00009.
Step 10: Isocitrate <=> cis-Aconitate. Reaction R01900 (acnA, acnB), as in step 2 of module M00009.
Step 11: cis-Aconitate <=> Citrate. Reaction R01325 (acnA, acnB), as in step 2 of module M00009.
Step 12: Citrate <=> (3S)-Citryl-CoA. Reaction R01322. No gene is listed for this step.
Step 13: (3S)-Citryl-CoA <=> Oxaloacetate + Acetyl-CoA. Reaction R00354. No gene is listed for this step.

[Lysine biosynthesis, succinyl-DAP pathway, aspartate => lysine (module M00016, partly present)]
Step 1: L-Aspartate <=> 4-Phospho-L-aspartate. Reaction R00480 (lysC, thrA, metL), as in step 1 of module M00017.
Step 2: 4-Phospho-L-aspartate <=> L-Aspartate 4-semialdehyde. Reaction R02291 (E0Z06_04965), as in step 2 of module M00017.
Step 3: L-Aspartate 4-semialdehyde <=> (2S,4S)-4-Hydroxy-2,3,4,5-tetrahydrodipicolinate. Reaction R10147 (E0Z06_06660), as in step 3 of module M00526.
Step 4: (2S,4S)-4-Hydroxy-2,3,4,5-tetrahydrodipicolinate <=> 2,3,4,5-Tetrahydrodipicolinate. Reaction R04198 (E0Z06_03190), as in step 4 of module M00526. Alternatively: Reaction R04199 (E0Z06_03190), as in step 4 of module M00526.
Step 5: 2,3,4,5-Tetrahydrodipicolinate <=> N-Succinyl-2-L-amino-6-oxoheptanedioate. Reaction R04365. No gene is listed for this step.
Step 6: N-Succinyl-2-L-amino-6-oxoheptanedioate <=> N-Succinyl-LL-2,6-diaminoheptanedioate. N-Succinyl-LL-2,6-diaminoheptanedioate + 2-Oxoglutarate <=> N-Succinyl-2-L-amino-6-oxoheptanedioate + L-Glutamate (R04475, EC 2.6.1.17). Catalysed by acetylornithine/N-succinyldiaminopimelate aminotransferase: E0Z06_06515, E0Z06_11840.
Step 7: N-Succinyl-LL-2,6-diaminoheptanedioate <=> LL-2,6-Diaminoheptanedioate. Reaction R02734. No gene is listed for this step.
Step 8: LL-2,6-Diaminoheptanedioate <=> meso-2,6-Diaminoheptanedioate (R02735, EC 5.1.1.7). Catalysed by diaminopimelate epimerase: E0Z06_00255.
Step 9: meso-2,6-Diaminoheptanedioate <=> L-Lysine. Reaction R00451 (lysA), as in step 7 of module M00526.

[C5 isoprenoid biosynthesis, non-mevalonate pathway (module M00096, partly present)]
Step 1: D-Glyceraldehyde 3-phosphate + Pyruvate <=> 1-Deoxy-D-xylulose 5-phosphate. Pyruvate + D-Glyceraldehyde 3-phosphate <=> 1-Deoxy-D-xylulose 5-phosphate + CO2 (R05636, EC 2.2.1.7). Catalysed by 1-deoxy-D-xylulose-5-phosphate synthase: E0Z06_05315.
Step 2: 1-Deoxy-D-xylulose 5-phosphate <=> 2-C-Methyl-D-erythritol 4-phosphate. 2-C-Methyl-D-erythritol 4-phosphate + NADP+ <=> 1-Deoxy-D-xylulose 5-phosphate + NADPH + H+ (R05688, EC 1.1.1.267). Catalysed by 1-deoxy-D-xylulose-5-phosphate reductoisomerase: E0Z06_11490.
Step 3: 2-C-Methyl-D-erythritol 4-phosphate <=> 4-(Cytidine 5'-diphospho)-2-C-methyl-D-erythritol. 2-C-Methyl-D-erythritol 4-phosphate + CTP <=> 4-(Cytidine 5'-diphospho)-2-C-methyl-D-erythritol + Diphosphate (R05633, EC 2.7.7.60). Catalysed by 2-C-methyl-D-erythritol 4-phosphate cytidylyltransferase: E0Z06_04250.
Step 4: 4-(Cytidine 5'-diphospho)-2-C-methyl-D-erythritol <=> 2-Phospho-4-(cytidine 5'-diphospho)-2-C-methyl-D-erythritol. 4-(Cytidine 5'-diphospho)-2-C-methyl-D-erythritol + ATP <=> 2-Phospho-4-(cytidine 5'-diphospho)-2-C-methyl-D-erythritol + ADP (R05634, EC 2.7.1.148). Catalysed by 4-diphosphocytidyl-2-C-methyl-D-erythritol kinase: E0Z06_11055.
Step 5: 2-Phospho-4-(cytidine 5'-diphospho)-2-C-methyl-D-erythritol <=> 2-C-Methyl-D-erythritol 2,4-cyclodiphosphate. 2-Phospho-4-(cytidine 5'-diphospho)-2-C-methyl-D-erythritol <=> 2-C-Methyl-D-erythritol 2,4-cyclodiphosphate + CMP (R05637, EC 4.6.1.12). Catalysed by 2-C-methyl-D-erythritol 2,4-cyclodiphosphate synthase: E0Z06_04255.
Step 6: 2-C-Methyl-D-erythritol 2,4-cyclodiphosphate <=> 1-Hydroxy-2-methyl-2-butenyl 4-diphosphate. 2-C-Methyl-D-erythritol 2,4-cyclodiphosphate + 2 Reduced ferredoxin <=> 1-Hydroxy-2-methyl-2-butenyl 4-diphosphate + H2O + 2 Oxidized ferredoxin (R08689, EC 1.17.7.1). Catalysed by (E)-4-hydroxy-3-methylbut-2-enyl-diphosphate synthase: E0Z06_12650. Alternatively: 1-Hydroxy-2-methyl-2-butenyl 4-diphosphate + H2O + Oxidized flavodoxin <=> 2-C-Methyl-D-erythritol 2,4-cyclodiphosphate + Reduced flavodoxin (R10859, EC 1.17.7.3). Catalysed by (E)-4-hydroxy-3-methylbut-2-enyl-diphosphate synthase: E0Z06_12650.
Step 7: 1-Hydroxy-2-methyl-2-butenyl 4-diphosphate <=> Isopentenyl diphosphate. 1-Hydroxy-2-methyl-2-butenyl 4-diphosphate + 2 Reduced ferredoxin + 2 H+ <=> Isopentenyl diphosphate + 2 Oxidized ferredoxin + H2O (R05884, EC 1.17.7.4). Catalysed by 4-hydroxy-3-methylbut-2-en-1-yl diphosphate reductase: E0Z06_12085.
Step 8: Isopentenyl diphosphate <=> Dimethylallyl diphosphate. Reaction R01123. No gene is listed for this step.

[Photorespiration (module M00532, partly present)]
Step 1: D-Ribulose 1,5-bisphosphate <=> 2-Phosphoglycolate + 3-Phospho-D-glycerate. Reaction R03140. No gene is listed for this step.
Step 2: 2-Phosphoglycolate <=> Glycolate. 2-Phosphoglycolate + H2O <=> Glycolate + Orthophosphate (R01334, EC 3.1.3.18). Catalysed by phosphoglycolate phosphatase: E0Z06_08170.
Step 3: Glycolate + Oxygen <=> Glyoxylate + Hydrogen peroxide. Reaction R00475. No gene is listed for this step.
Step 4: Hydrogen peroxide => Oxygen. 2 Hydrogen peroxide <=> Oxygen + 2 H2O (R00009, EC 1.11.1.6). Catalysed by catalase: E0Z06_07940, E0Z06_10520.
Step 5: From the product of step 3: Glyoxylate + L-Glutamate <=> 2-Oxoglutarate + Glycine. Glycine + 2-Oxoglutarate <=> Glyoxylate + L-Glutamate (R00372, EC 2.6.1.44). Catalysed by alanine-glyoxylate transaminase / serine-glyoxylate transaminase / serine-pyruvate transaminase: E0Z06_07455.
- Alternative to step 5: Glyoxylate <=> Glycine. L-Alanine + Glyoxylate <=> Pyruvate + Glycine (R00369, EC 2.6.1.44). Catalysed by alanine-glyoxylate transaminase / serine-glyoxylate transaminase / serine-pyruvate transaminase: E0Z06_07455.
Step 6: Glycine <=> L-Serine. 5,10-Methylenetetrahydrofolate + Glycine + H2O <=> Tetrahydrofolate + L-Serine (R00945, EC 2.1.2.1). Catalysed by glycine hydroxymethyltransferase: E0Z06_05265.
Step 7: L-Serine + Glyoxylate <=> Hydroxypyruvate + Glycine (R00588, EC 2.6.1.45). Catalysed by alanine-glyoxylate transaminase / serine-glyoxylate transaminase / serine-pyruvate transaminase: E0Z06_07455.
Step 8: Hydroxypyruvate <=> D-Glycerate. D-Glycerate + NAD+ <=> Hydroxypyruvate + NADH + H+ (R01388, EC 1.1.1.81). Catalysed by glyoxylate/hydroxypyruvate reductase: E0Z06_12150. Alternatively: D-Glycerate + NADP+ <=> Hydroxypyruvate + NADPH + H+ (R01392, EC 1.1.1.79, 1.1.1.81). Catalysed by glyoxylate/hydroxypyruvate reductase: E0Z06_12150.
Step 9: D-Glycerate <=> 3-Phospho-D-glycerate. Reaction R01514. No gene is listed for this step.
Step 10: From the product of step 7: Glycine <=> Ammonia. Reaction R01221 (gcvP, lpdA, gcvT, gcvH), as in step 4 of module M00621.

[Pimeloyl-ACP biosynthesis, BioC-BioH pathway, malonyl-ACP => pimeloyl-ACP (module M00572, partly present)]
Step 1: Malonyl-[acyl-carrier protein] <=> Malonyl-[acp] methyl ester. S-Adenosyl-L-methionine + Malonyl-[acyl-carrier protein] <=> S-Adenosyl-L-homocysteine + Malonyl-[acp] methyl ester (R09543, EC 2.1.1.197). Catalysed by malonyl-CoA O-methyltransferase: E0Z06_07430.
Step 2: Malonyl-[acp] methyl ester <=> 3-Ketoglutaryl-[acp] methyl ester. Malonyl-[acp] methyl ester + Malonyl-[acyl-carrier protein] <=> 3-Ketoglutaryl-[acp] methyl ester + CO2 + Acyl-carrier protein (R10115, EC 2.3.1.179, 2.3.1.41). Catalysed by 3-oxoacyl-[acyl-carrier-protein] synthase I: E0Z06_11275, E0Z06_14740, E0Z06_14845; 3-oxoacyl-[acyl-carrier-protein] synthase II: fabF, E0Z06_14725.
Step 3: 3-Ketoglutaryl-[acp] methyl ester <=> 3-Hydroxyglutaryl-[acp] methyl ester. 3-Ketoglutaryl-[acp] methyl ester + NADPH + H+ <=> 3-Hydroxyglutaryl-[acp] methyl ester + NADP+ (R10116, EC 1.1.1.100). Catalysed by 3-oxoacyl-[acyl-carrier protein] reductase: E0Z06_05810, fabG, E0Z06_10280.
Step 4: 3-Hydroxyglutaryl-[acp] methyl ester <=> Enoylglutaryl-[acp] methyl ester. 3-Hydroxyglutaryl-[acp] methyl ester <=> Enoylglutaryl-[acp] methyl ester + H2O (R10117, EC 4.2.1.59). Catalysed by 3-hydroxyacyl-[acyl-carrier-protein] dehydratase: fabZ.
Step 5: Enoylglutaryl-[acp] methyl ester <=> Glutaryl-[acp] methyl ester. Reaction R10118. No gene is listed for this step.
Step 6: Glutaryl-[acp] methyl ester <=> 3-Ketopimeloyl-[acp] methyl ester. Glutaryl-[acp] methyl ester + Malonyl-[acyl-carrier protein] <=> 3-Ketopimeloyl-[acp] methyl ester + CO2 + Acyl-carrier protein (R10119, EC 2.3.1.179, 2.3.1.41). Catalysed by 3-oxoacyl-[acyl-carrier-protein] synthase I: E0Z06_11275, E0Z06_14740, E0Z06_14845; 3-oxoacyl-[acyl-carrier-protein] synthase II: fabF, E0Z06_14725.
Step 7: 3-Ketopimeloyl-[acp] methyl ester <=> 3-Hydroxypimeloyl-[acp] methyl ester. 3-Ketopimeloyl-[acp] methyl ester + NADPH + H+ <=> 3-Hydroxypimeloyl-[acp] methyl ester + NADP+ (R10120, EC 1.1.1.100). Catalysed by 3-oxoacyl-[acyl-carrier protein] reductase: E0Z06_05810, fabG, E0Z06_10280.
Step 8: 3-Hydroxypimeloyl-[acp] methyl ester <=> Enoylpimeloyl-[acp] methyl ester. 3-Hydroxypimeloyl-[acp] methyl ester <=> Enoylpimeloyl-[acp] methyl ester + H2O (R10121, EC 4.2.1.59). Catalysed by 3-hydroxyacyl-[acyl-carrier-protein] dehydratase: fabZ.
Step 9: Enoylpimeloyl-[acp] methyl ester <=> Pimeloyl-[acyl-carrier protein] methyl ester. Reaction R10122. No gene is listed for this step.
Step 10: Pimeloyl-[acyl-carrier protein] methyl ester <=> Pimeloyl-[acyl-carrier protein]. Pimeloyl-[acyl-carrier protein] methyl ester + H2O <=> Pimeloyl-[acyl-carrier protein] + Methanol (R09725, EC 3.1.1.85). Catalysed by pimeloyl-[acyl-carrier protein] methyl ester esterase: bioH (E0Z06_00660).

[Thiamine biosynthesis, prokaryotes, AIR (+ DXP/tyrosine) => TMP/TPP (module M00127, partly present)]
Step 1: Sulfur-carrier protein <=> Adenylyl-[sulfur-carrier protein]. Reaction R07459. No gene is listed for this step.
Step 2: Adenylyl-[sulfur-carrier protein] <=> Thiocarboxy-[sulfur-carrier protein]. [Enzyme]-S-sulfanylcysteine + Adenylyl-[sulfur-carrier protein] + Reduced acceptor <=> AMP + Thiocarboxy-[sulfur-carrier protein] + [Enzyme]-cysteine + Acceptor (R07461, EC 2.8.1.4). Catalysed by tRNA uracil 4-sulfurtransferase: thiI (E0Z06_05340).
Step 3: New starting compound: L-Tyrosine <=> Iminoglycine. L-Tyrosine + S-Adenosyl-L-methionine + Reduced acceptor <=> Iminoglycine + 4-Cresol + 5'-Deoxyadenosine + L-Methionine + Acceptor (R10246, EC 4.1.99.19). Catalysed by 2-iminoacetate synthase: thiH (E0Z06_06850).
Step 4: 1-Deoxy-D-xylulose 5-phosphate + Iminoglycine + Thiocarboxy-[sulfur-carrier protein] <=> 2-[(2R,5Z)-2-Carboxy-4-methylthiazol-5(2H)-ylidene]ethyl phosphate. 1-Deoxy-D-xylulose 5-phosphate + Iminoglycine + Thiocarboxy-[sulfur-carrier protein] <=> 2-[(2R,5Z)-2-Carboxy-4-methylthiazol-5(2H)-ylidene]ethyl phosphate + Sulfur-carrier protein + 2 H2O (R10247, EC 2.8.1.10). Catalysed by thiazole synthase: E0Z06_06855.
Step 5: 2-[(2R,5Z)-2-Carboxy-4-methylthiazol-5(2H)-ylidene]ethyl phosphate <=> 2-(2-Carboxy-4-methylthiazol-5-yl)ethyl phosphate. Reaction R09977. No gene is listed for this step.
Step 6: New starting compound: Aminoimidazole ribotide <=> 4-Amino-2-methyl-5-(phosphooxymethyl)pyrimidine. Aminoimidazole ribotide + S-Adenosyl-L-methionine <=> 4-Amino-2-methyl-5-(phosphooxymethyl)pyrimidine + 5'-Deoxyadenosine + L-Methionine + Formate + CO (R03472, EC 4.1.99.17). Catalysed by phosphomethylpyrimidine synthase: thiC (E0Z06_06870).
